Terpenoid backbone biosynthesis in Bacillus cereus VD142
Subsystem of AGORA2 Bacillus cereus VD142, a genome-scale metabolic model of Bacillus cereus VD142, version 2.01. It holds 18 reactions and 21 genes.

1. 1-deoxy-D-xylulose 5-phosphate synthase, EC 4.1.3.37
   Glyceraldehyde 3-phosphate + H+ + Pyruvate → CO2 + 1-deoxy-D-xylulose 5-phosphate  (cytosol)
   Genes: 718224.3.3404.peg

2. 1-deoxy-D-xylulose reductoisomerase, reversible, EC 1.1.1.267
   1-deoxy-D-xylulose 5-phosphate + H+ + NADPH ⇌ 2-C-methyl-D-erythritol 4-phosphate + NADP+  (cytosol)
   Genes: (IC3_RS11530 or IC3_RS08850) or (WP_002084398.1 or WP_002088170.1)

3. 2-C-methyl-D-erythritol 4-phosphate cytidylyltransferase, EC 2.7.7.60
   2-C-methyl-D-erythritol 4-phosphate + CTP + H+ → 4-(cytidine 5-diphospho)-2-C-methyl-D-erythritol + Diphosphate  (cytosol)
   Genes: IC3_RS28225 or WP_002091494.1

4. 4-(cytidine 5-diphospho)-2-C-methyl-D-erythritol kinase, EC 2.7.1.148
   4-(cytidine 5-diphospho)-2-C-methyl-D-erythritol + ATP → 2-phospho-4-(cytidine 5-diphospho)-2-C-methyl-D-erythritol + ADP + H+  (cytosol)
   Genes: IC3_RS28450

5. 2-C-methyl-D-erythritol 2,4-cyclodiphosphate synthase, EC 4.6.1.12
   2-phospho-4-(cytidine 5-diphospho)-2-C-methyl-D-erythritol → 2-C-methyl-D-erythritol 2,4-cyclodiphosphate + CMP  (cytosol)
   Genes: WP_000488386.1 or IC3_RS28220

6. 2C-methyl-D-erythritol 2,4 cyclodiphosphate dehydratase, EC 1.17.7.1
   2-C-methyl-D-erythritol 2,4-cyclodiphosphate + NADH → 1-hydroxy-2-methyl-2-(E)-butenyl 4-diphosphate + H2O + NAD+  (cytosol)
   Genes: IC3_RS13840

7. 1-hydroxy-2-methyl-2-(E)-butenyl 4-diphosphate reductase (dmpp), EC 1.17.1.2
   1-hydroxy-2-methyl-2-(E)-butenyl 4-diphosphate + H+ + NADH → Dimethylallyl diphosphate + H2O + NAD+  (cytosol)
   Genes: WP_002088663.1 or IC3_RS13885

8. 4-hydroxy-3-methylbut-2-enyl diphosphate reductase (NADP), reversible, EC 1.17.1.2
   1-hydroxy-2-methyl-2-(E)-butenyl 4-diphosphate + H+ + NADPH ⇌ Dimethylallyl diphosphate + H2O + NADP+  (cytosol)
   Genes: IC3_RS13885 or WP_002088663.1

9. dimethylallyl-diphosphate:leachianone-G 2-dimethylallyltransferase
   Dimethylallyl diphosphate + Leachianone G ⇌ Diphosphate + Sophoraflavanone G  (cytosol)
   Genes: IC3_RS10690

10. dimethylallyl-diphosphate:naringenin 8-dimethylallyltransferase
   Dimethylallyl diphosphate + Naringenin ⇌ Flavaprenin + Diphosphate  (cytosol)
   Genes: WP_002084661.1 or IC3_RS17210 or IC3_RS16575

11. 1-hydroxy-2-methyl-2-(E)-butenyl 4-diphosphate reductase (ipdp), EC 1.17.1.2
   1-hydroxy-2-methyl-2-(E)-butenyl 4-diphosphate + H+ + NADH → H2O + Isopentenyl diphosphate + NAD+  (cytosol)
   Genes: WP_002088663.1 or IC3_RS13885

12. geranylgeranyltranstransferase, EC 2.5.1.81
   2-trans,6-trans,10-trans-geranylgeranyl diphosphate(3-) + Isopentenyl diphosphate → all-trans-Pentaprenyl diphosphate + Diphosphate  (cytosol)
   Genes: (IC3_RS03645 or WP_002011823.1) or IC3_RS03635

13. trans-pentaprenyltranstransferase, EC 2.5.1.90
   Isopentenyl diphosphate + all-trans-Pentaprenyl diphosphate → all-trans-Hexaprenyl diphosphate + Diphosphate  (cytosol)
   Genes: (IC3_RS03645 or WP_002011823.1) or IC3_RS03635

14. trans-hexaprenyltranstransferase, EC 2.5.1.30
   all-trans-Hexaprenyl diphosphate + Isopentenyl diphosphate → all-trans-Heptaprenyl diphosphate + Diphosphate  (cytosol)
   Genes: IC3_RS03635 and (IC3_RS03645 or WP_002011823.1)

15. all-trans-Heptaprenyltransferase, EC 2.5.1.90
   all-trans-Heptaprenyl diphosphate + Isopentenyl diphosphate → all-trans-Octaprenyl diphosphate + Diphosphate  (cytosol)

16. prenyl transferase, EC 2.5.1.30
   Farnesyl diphosphate + 4 Isopentenyl diphosphate → all-trans-Heptaprenyl diphosphate + 4 Diphosphate  (cytosol)

17. isopentenyl-diphosphateNAD(P)+ oxidoreductase, EC 1.17.1.2
   1-hydroxy-2-methyl-2-(E)-butenyl 4-diphosphate + H+ + NADPH → H2O + Isopentenyl diphosphate + NADP+  (cytosol)
   Genes: WP_002088663.1 or IC3_RS13885

18. S-prenyl-L-cysteine:oxygen oxidoreductase
   H2O + O2 + Prenyl-L-cysteine → L-cysteine + Hydrogen peroxide + Prenal  (cytosol)
   Genes: WP_016362076.1

Genes: IC3_RS28450, WP_002088663.1, IC3_RS13885, IC3_RS11530, IC3_RS08850, WP_002084398.1, WP_002088170.1, 718224.3.3404.peg, IC3_RS03645, WP_002011823.1, IC3_RS03635, IC3_RS10690, IC3_RS13840, WP_000488386.1, IC3_RS28220, IC3_RS28225, WP_002091494.1, WP_002084661.1, IC3_RS17210, IC3_RS16575, WP_016362076.1